One subsystem of EMBL GEMs Clostridium viride DSM 6836, a genome-scale metabolic model of Clostridium viride DSM 6836: 23 reactions and 23 genes.
The model file names no subsystems; reactions are grouped by the subsystem or pathway that their identifiers have in BiGG, VMH, KEGG or MetaCyc, so a group may be only a fragment of its pathway.

1. 3-deoxy-D-arabino-heptulosonate 7-phosphate synthetase, EC 2.5.1.54
   D-Erythrose 4-phosphate + H2O + Phosphoenolpyruvate → 2-Dehydro-3-deoxy-D-arabino-heptonate 7-phosphate + Phosphate  (cytosol)
   Genes: WP_027095766.1

2. 3-dehydroquinate synthase, EC 4.2.3.4
   2-Dehydro-3-deoxy-D-arabino-heptonate 7-phosphate → 3-Dehydroquinate + Phosphate  (cytosol)
   Genes: WP_027095764.1

3. 3-dehydroquinate dehydratase, irreversible, EC 4.2.1.10
   3-Dehydroquinate → 3-Dehydroshikimate + H2O  (cytosol)
   Genes: WP_027095759.1

4. Shikimate dehydrogenase, EC 1.1.1.282
   3-Dehydroshikimate + H+ + NADPH ⇌ NADP+ + Shikimate  (cytosol)
   Genes: WP_027095760.1

5. Shikimate kinase, EC 2.7.1.71
   ATP + Shikimate → ADP + H+ + Shikimate 5-phosphate  (cytosol)

6. 3-phosphoshikimate 1-carboxyvinyltransferase, EC 2.5.1.19
   Phosphoenolpyruvate + Shikimate 5-phosphate ⇌ 5-O-(1-Carboxyvinyl)-3-phosphoshikimate + Phosphate  (cytosol)
   Genes: WP_027095763.1

7. Chorismate synthase, EC 4.2.3.5
   5-O-(1-Carboxyvinyl)-3-phosphoshikimate → Chorismate + Phosphate  (cytosol)
   Genes: WP_027095762.1

8. Anthranilate synthase, EC 4.1.3.27
   Chorismate + L-Glutamine → Anthranilate + L-Glutamate + H+ + Pyruvate  (cytosol)
   Genes: WP_027095222.1 or WP_051546597.1 or (WP_027095222.1 and WP_084290398.1)

9. Anthranilate phosphoribosyltransferase, EC 2.4.2.18
   Anthranilate + 5-Phospho-alpha-D-ribose 1-diphosphate → Diphosphate + N-(5-Phospho-D-ribosyl)anthranilate  (cytosol)
   Genes: WP_027095221.1 or WP_027095222.1

10. Phosphoribosylanthranilate isomerase (irreversible), EC 5.3.1.24
   N-(5-Phospho-D-ribosyl)anthranilate → 1-(2-Carboxyphenylamino)-1-deoxy-D-ribulose 5-phosphate  (cytosol)
   Genes: WP_027095219.1

11. Indole-3-glycerol-phosphate synthase, EC 4.1.1.48
   1-(2-Carboxyphenylamino)-1-deoxy-D-ribulose 5-phosphate + H+ → C'-(3-Indolyl)-glycerol 3-phosphate + CO2 + H2O  (cytosol)
   Genes: WP_027095220.1 or WP_027095222.1

12. Tryptophan synthase (indoleglycerol phosphate), EC 4.2.1.20
   C'-(3-Indolyl)-glycerol 3-phosphate + L-Serine → Glyceraldehyde 3-phosphate + H2O + L-Tryptophan  (cytosol)
   Genes: WP_027095217.1 and WP_027095218.1

13. Tryptophan synthase (indoleglycerol phosphate), EC 4.2.1.20
   C'-(3-Indolyl)-glycerol 3-phosphate → Glyceraldehyde 3-phosphate + Indole  (cytosol)
   Genes: WP_027095217.1

14. Tryptophan synthase (indole), EC 4.2.1.20
   Indole + L-Serine → H2O + L-Tryptophan  (cytosol)
   Genes: WP_027095218.1 or WP_027095827.1

15. Phenylalanine transaminase, EC 2.6.1.9
   2-Oxoglutarate + L-Phenylalanine ⇌ L-Glutamate + Phenylpyruvate  (cytosol)
   Genes: WP_027094878.1 or WP_027095306.1 or WP_027095849.1

16. Tyrosine transaminase, EC 2.6.1.1, 2.6.1.5, 2.6.1.57
   2-Oxoglutarate + L-Tyrosine ⇌ 3-(4-Hydroxyphenyl)pyruvate + L-Glutamate  (cytosol)
   Genes: WP_027094878.1 or WP_027095306.1 or WP_027095849.1

17. Indolepyruvate ferredoxin oxidoreductase (hydroxyphenylpyvurate)
   3-(4-Hydroxyphenyl)pyruvate + CoA + Ferredoxin (oxidized form 4:2) ⇌ CO2 + H+ + 4 Hydroxyphenylacetyl CoA C29H42N7O18P3S + Ferredoxin (reduced form 4:2)  (cytosol)
   Genes: WP_027095804.1 and WP_035139535.1

18. Indolepyruvate ferredoxin oxidoreductase (phenylpyvurate)
   CoA + Phenylpyruvate + Ferredoxin (oxidized form 4:2) ⇌ CO2 + H+ + Phenylacetyl-CoA + Ferredoxin (reduced form 4:2)  (cytosol)
   Genes: WP_027095804.1 and WP_035139535.1

19. Indolepyruvate ferredoxin oxidoreductase
   CoA + Indolepyruvate + Ferredoxin (oxidized form 4:2) ⇌ CO2 + H+ + Ferredoxin (reduced form 4:2) + S-2-(indol-3-yl)acetyl-CoA  (cytosol)
   Genes: WP_027095804.1 and WP_035139535.1

20. Chorismate mutase, EC 5.4.99.5
   Chorismate → Prephenate  (cytosol)
   Genes: WP_027094957.1 or WP_027095761.1 or WP_027095766.1

21. Prephenate dehydrogenase, EC 1.3.1.12
   NAD+ + Prephenate → 3-(4-Hydroxyphenyl)pyruvate + CO2 + NADH  (cytosol)
   Genes: WP_027095765.1

22. Prephenate dehydratase, EC 4.2.1.91
   H+ + Prephenate → CO2 + H2O + Phenylpyruvate  (cytosol)
   Genes: WP_027095761.1

23. Indole 3 pyruvate decarboxylase, EC 4.1.1.74
   H+ + Indolepyruvate ⇌ CO2 + Indole 3 acetaldehyde  (cytosol)

Subsystem: Tyrosine, Tryptophan, and Phenylalanine Metabolism